Cardiolipin Biosynthesis CL(i-14:0/i-15:0/a-17:0/a-15:0) (SMP0062676, PW063631)

Organism: Homo sapiens
Category: Disease

Description:
Cardiolipin (CL) is an important component of the inner mitochondrial membrane where it constitutes about 20% of the total lipid composition. It is essential for the optimal function of numerous enzymes that are involved in mitochondrial energy metabolism. (Wikipedia) Cardiolipin biosynthesis occurs mainly in the mitochondria, but there also exists an alternative synthesis route for CDP-diacylglycerol that takes place in the endoplasmic reticulum. This second route may supplement this pathway. All membrane-localized enzymes are coloured dark green in the image. First, dihydroxyacetone phosphate (or glycerone phosphate) from glycolysis is used by the cytosolic enzyme glycerol-3-phosphate dehydrogenase [NAD(+)] to synthesize sn-glycerol 3-phosphate. Second, the mitochondrial outer membrane enzyme glycerol-3-phosphate acyltransferase esterifies an acyl-group to the sn-1 position of sn-glycerol 3-phosphate to form 1-acyl-sn-glycerol 3-phosphate (lysophosphatidic acid or LPA). Third, the enzyme 1-acyl-sn-glycerol-3-phosphate acyltransferase converts LPA into phosphatidic acid (PA or 1,2-diacyl-sn-glycerol 3-phosphate) by esterifying an acyl-group to the sn-2 position of the glycerol backbone. PA is then transferred to the inner mitochondrial membrane to continue cardiolipin synthesis. Fourth, magnesium-dependent phosphatidate cytidylyltransferase catalyzes the conversion of PA into CDP-diacylglycerol. Fifth, CDP-diacylglycerol--glycerol-3-phosphate 3-phosphatidyltransferase synthesizes phosphatidylglycerophosphate (PGP). Sixth, phosphatidylglycerophosphatase and protein-tyrosine phosphatase dephosphorylates PGP to form phosphatidylglycerol (PG). Last, cardiolipin synthase catalyzes the synthesis of cardiolipin by transferring a phosphatidyl group from a second CDP-diacylglycerol to PG. It requires a divalent metal cation cofactor. Newly synthesized cardiolipins undergo remodeling, a process carried out by the enzyme tafazzin. A mutated tafazzin gene disrupts this post-synthetic remodeling and causes Barth syndrome (BTHS), an X-linked human disease (PMID: 16973164). BTHS patients seem to lack acyl specificity and consequently, many potential cardiolipin species can exist (PMID: 16226238).

Steps:
1. NADH + Dihydroxyacetone phosphate + Hydrogen Ion => NAD + Glycerol 3-phosphate; enzyme: Glycerol-3-phosphate dehydrogenase [NAD(+)], cytoplasmic (GPD1)
2. Isotetradecanoyl-CoA + Glycerol 3-phosphate => Coenzyme A + LPA(i-14:0/0:0); enzyme: Glycerol-3-phosphate acyltransferase 1, mitochondrial (GPAM)
3. LPA(i-14:0/0:0) + Isopentadecanoyl-CoA => Coenzyme A + PA(i-14:0/i-15:0); enzyme: 1-acyl-sn-glycerol-3-phosphate acyltransferase epsilon (AGPAT5)
4. Cytidine triphosphate + PA(i-14:0/i-15:0) => CDP-DG(i-14:0/i-15:0) + Pyrophosphate; enzyme: Phosphatidate cytidylyltransferase 2 (CDS2); EC 2.7.7.41
5. CDP-DG(i-14:0/i-15:0) + Glycerol 3-phosphate => PGP(i-14:0/i-15:0) + Cytidine monophosphate; enzyme: CDP-diacylglycerol--glycerol-3-phosphate 3-phosphatidyltransferase, mitochondrial (PGS1); EC 2.7.8.5
6. PGP(i-14:0/i-15:0) + Water => PG(i-14:0/i-15:0) + Phosphate; enzyme: Phosphatidylglycerophosphatase and protein-tyrosine phosphatase 1 (PTPMT1)
7. CDP-DG(a-17:0/a-15:0) + PG(i-14:0/i-15:0) => Cytidine monophosphate + CL(i-14:0/i-15:0/a-17:0/a-15:0); enzyme: Cardiolipin synthase (CRLS1)

Linked pathways:
Glycolysis via Dihydroxyacetone phosphate

Proteins:
Phosphatidate cytidylyltransferase 2 (CDS2, O95674); Cardiolipin synthase (CRLS1, Q9UJA2); CDP-diacylglycerol--glycerol-3-phosphate 3-phosphatidyltransferase, mitochondrial (PGS1, Q32NB8); Glycerol-3-phosphate acyltransferase 1, mitochondrial (GPAM, Q9HCL2); Glycerol-3-phosphate dehydrogenase [NAD(+)], cytoplasmic (GPD1, P21695); Phosphatidylglycerophosphatase and protein-tyrosine phosphatase 1 (PTPMT1, Q8WUK0); 1-acyl-sn-glycerol-3-phosphate acyltransferase epsilon (AGPAT5, Q9NUQ2)

Metabolites:
CDP-DG(a-17:0/a-15:0); CDP-DG(i-14:0/i-15:0); CL(i-14:0/i-15:0/a-17:0/a-15:0); Coenzyme A; Cytidine monophosphate; Cytidine triphosphate; Dihydroxyacetone phosphate; Glycerol 3-phosphate; Hydrogen Ion; Isopentadecanoyl-CoA; Isotetradecanoyl-CoA; LPA(i-14:0/0:0); NAD; NADH; PA(i-14:0/i-15:0); PG(i-14:0/i-15:0); PGP(i-14:0/i-15:0); Phosphate; Pyrophosphate; Water

References:
PMID 16678169, PMID 21173190, PMID 22409430, PMID 18238778, PMID 16460752, PMID 24549054, PMID 7772607, PMID 14702039, PMID 17974005